Cardiolipin Biosynthesis CL(12:0/14:0/20:0/24:1(9Z)) (SMP0005514, PW006312)

Organism: Saccharomyces cerevisiae
Category: Metabolite Pathway / Metabolic

Description:
The biosynthesis of cardiolipin (CL) begins in the endoplasmic reticulum. Glycerone phosphate interacts with an NADPH resulting in the release of NADP and glycerol 3-phosphate. Glycerol 3-phosphate reacts with glycerol-3-phosphate O-acyltransferase resulting in the release of 1-acyl-sn-glycerol 3-phosphate (lysophosphatidic acid or LysoPA). The resulting compound reacts with an acyl-CoA via lysophosphatidate acyltransferase, resulting in the release of a phosphatidic acid (PA or 1,2-diacyl-sn-glycerol 3-phosphate). Phosphatidic acid is transported to the mitochondrial outer membrane. Once in, it gets transported into the mitochondrial inner membrane. The phosphatidic acid reacts with cytidine triphosphate through a phosphatidate cytidyltransferase resulting in the release of a CDP-diacylglycerol (CDP-DG). The resulting compound reacts with a glycerol 3-phosphate through a CDP-diacylglycerol-glycerol-3-phosphate 3-phosphatidyltransferase resulting in the release of cytidine monophosphate and phosphatidylglycerophosphate (PGP). PGP reacts with phosphatidylglycerophosphatase GEP4 resulting in the release of phosphatidylglycerol (PG). PG reacts with a CDP-DG through a cardiolipin synthase resulting in the release of CL and cytidine monophosphate. Cardiolipin remodelling begins with the removal of an acyl chain to form 1-monolysocardiolipin (1-MLCL) via the lipase Cld1p. This is followed by the enzyme Taz1p transferring an acyl chain from a phospholipid (e.g. phosphatidylcholine) to reform cardiolipin.

Proteins:
Glycerol-3-phosphate O-acyltransferase 2 (GPT2, P36148); Glycerol-3-phosphate O-acyltransferase 1 (SCT1, P32784); acyl-CoA:lyso-phospholipid acyltransferase (ALE1, Q08548); Probable 1-acyl-sn-glycerol-3-phosphate acyltransferase (SLC1, P33333); Lipase 4 (TGL4, P36165); Lysophosphatidic acid:oleoyl-CoA acyltransferase 1 (LOA1, Q06508); Lipase 5 (TGL5, Q12043); CDP-diacylglycerol--glycerol-3-phosphate 3-phosphatidyltransferase (PGS1, P25578); Phosphatidate cytidylyltransferase, mitochondrial (TAM41, P53230); Phosphatidylglycerophosphatase GEP4, mitochondrial (GEP4, P38812); Protein UPS1, mitochondrial (UPS1, Q05776); Mitochondrial distribution and morphology protein 34 (MDM34, P53083); Phosphatidate cytidylyltransferase (CDS1, P38221); Mitochondrial distribution and morphology protein 35 (MDM35, O60200); Maintenance of mitochondrial morphology protein 1 (MMM1, P41800); Mitochondrial distribution and morphology protein 10 (MDM10, P18409); Mitochondrial distribution and morphology protein 12 (MDM12, Q92328); Cardiolipin synthase (CMP-forming) (CRD1, Q07560); lipase Cldp1 (CENPK1137D_3078, N1P9W4); transacylase Taz1p (CENPK1137D_1833, N1NWI7)

Metabolites:
(2E)-Hexadecenoyl-CoA; 1-MLCL(0:0/12:0/14:0/20:0); 1-palmitoylglycerol 3-phosphate; 2-MLCL(12:0/14:0/20:0/0:0); CDP-DG(12:0/14:0); CDP-DG(20:0/24:1(9Z)); CL(12:0/14:0/20:0/24:1(9Z)); Coenzyme A; Cytidine monophosphate; Cytidine triphosphate; Glycerol 3-phosphate; Glycerone phosphate; Hydrogen Ion; NADP; NADPH; PA(12:0/14:0); PG(16:0/16:0); PGP(16:0/16:0); Palmityl-CoA; Phosphate; Pyrophosphate; Water

Steps:
1. Hydrogen Ion + Glycerone phosphate + NADPH => NADP + Glycerol 3-phosphate
2. (2E)-Hexadecenoyl-CoA + Glycerol 3-phosphate => Coenzyme A + 1-palmitoylglycerol 3-phosphate; catalysed by Glycerol-3-phosphate O-acyltransferase (GPT2, SCT1)
3. Palmityl-CoA + 1-palmitoylglycerol 3-phosphate => Coenzyme A + PA(12:0/14:0); catalysed by oleoyl-CoA: lysophosphatidate acyltransferase (LOA1, ALE1, TGL4, SLC1, TGL5)
4. Transport: PA(12:0/14:0) [Mitochondrial Outer Membrane] => PA(12:0/14:0) [Inner Membrane]; transporter: Ups1/Mdm35p heterodimer (UPS1, MDM35)
5. Transport: PA(12:0/14:0) [Endoplasmic Reticulum] => PA(12:0/14:0) [Mitochondrial Outer Membrane]; transporter: ERMES COMPLEX (MMM1, MDM12, MDM10, MDM34)
6. Cytidine triphosphate + Hydrogen Ion + PA(12:0/14:0) => CDP-DG(12:0/14:0) + Pyrophosphate; catalysed by Phosphatidate cytidylyltransferase (CDS1, TAM41); EC 2.7.7.41
7. CDP-DG(12:0/14:0) + Glycerol 3-phosphate => Cytidine monophosphate + PGP(16:0/16:0) + Hydrogen Ion; catalysed by CDP-diacylglycerol--glycerol-3-phosphate 3-phosphatidyltransferase (PGS1); EC 2.7.8.5
8. Water + PGP(16:0/16:0) => PG(16:0/16:0) + Phosphate; catalysed by Phosphatidylglycerophosphatase GEP4, mitochondrial (GEP4); EC 3.1.3.27
9. CDP-DG(20:0/24:1(9Z)) + PG(16:0/16:0) => Cytidine monophosphate + CL(12:0/14:0/20:0/24:1(9Z)) + Hydrogen Ion; catalysed by Cardiolipin synthase (CMP-forming) (CRD1); EC 2.7.8.41
10. CL(12:0/14:0/20:0/24:1(9Z)) => CL(12:0/14:0/20:0/24:1(9Z)) (the change is not specified)
11. CL(12:0/14:0/20:0/24:1(9Z)) => 1-MLCL(0:0/12:0/14:0/20:0); catalysed by lipase Cldp1 (CENPK1137D_3078)
12. 1-MLCL(0:0/12:0/14:0/20:0) => 2-MLCL(12:0/14:0/20:0/0:0)
13. 2-MLCL(12:0/14:0/20:0/0:0) => 2-MLCL(12:0/14:0/20:0/0:0) (the change is not specified)
14. 2-MLCL(12:0/14:0/20:0/0:0) => CL(12:0/14:0/20:0/24:1(9Z)); catalysed by transacylase Taz1p (CENPK1137D_1833)

References:
PMID 8196651, PMID 7961476, PMID 15210723, PMID 7476212, PMID 8789261, PMID 9169874, PMID 11544256, PMID 8196765, PMID 24374639, PMID 7608137, PMID 1332308, PMID 8972579, PMID 8203164